Lysine degradation in Oligotropha carboxidovorans (strain OM4)
Subsystem of Path2Models BMID000000142538, a genome-scale metabolic model of Oligotropha carboxidovorans (strain OM4). It holds 8 reactions and 12 genes.
The model assigns no subsystems; reactions are grouped by the KEGG pathway of their KEGG reaction, so a group may be only a fragment of its pathway. Arrows are two-way because the pipeline did not curate directions.

- H(+) + NADH(2-) + acetoacetyl-CoA(4-) <=> (S)-3-hydroxybutanoyl-CoA(4-) + NAD(+) in the intracellular. (S)-3-Hydroxybutanoyl-CoA:NAD+ oxidoreductase (EC 1.1.1.157, 1.1.1.211, 1.1.1.35), encoded by OCA4_c27440 or OCA4_c31440. KEGG R01975.
- H2O + crotonoyl-CoA(4-) <=> (S)-3-hydroxybutanoyl-CoA(4-) in the intracellular. (S)-3-Hydroxybutanoyl-CoA hydro-lyase (EC 4.2.1.-, 4.2.1.116, 4.2.1.17, 4.2.1.55), encoded by OCA4_c27440 or OCA4_c19590. KEGG R03026.
- H(+) + NADH(2-) + crotonoyl-CoA(4-) <=> butanoyl-CoA + NAD(+) in the intracellular. Butanoyl-CoA:(acceptor) 2,3-oxidoreductase (EC 1.3.1.44, 1.3.8.1, 1.3.99.2), encoded by OCA4_c27460. KEGG R01171.
- CoA + acetoacetyl-CoA(4-) <=> 2 acetyl-CoA(4-) in the intracellular. Acetyl-CoA:acetyl-CoA C-acetyltransferase (EC 2.3.1.16, 2.3.1.9), encoded by OCA4_c04020 or OCA4_c06890 or OCA4_c27450 or OCA4_c29240. KEGG R00238.
- a 2-oxocarboxylate + D-lysinium(1+) <=> a D-amino acid + 6-amino-2-oxohexanoic acid zwitterion in the intracellular. D-Lysine:2-oxocarboxylate aminotransferase (EC 2.6.1.21), encoded by OCA4_c19280. KEGG R02851.
- 2 H(+) + 2-oxoadipate(2-) + Enzyme N6-(lipoyl)lysine <=> CO(2) + [Dihydrolipoyllysine-residue succinyltransferase] S-glutaryldihydrolipoyllysine in the intracellular. 2-Oxoadipate:lipoamde 2-oxidoreductase(decarboxylating and acceptor-succinylating) (EC 1.2.4.2), encoded by OCA4_c33100. KEGG R01940.
- dihydrolipoylprotein + glutaryl-CoA(5-) <=> CoA + [Dihydrolipoyllysine-residue succinyltransferase] S-glutaryldihydrolipoyllysine in the intracellular. Glutaryl-CoA:dihydrolipoamide S-succinyltransferase (EC 2.3.1.61), encoded by OCA4_c33090. KEGG R02571.
- CO(2) + crotonoyl-CoA(4-) + a reduced electron-transfer flavoprotein <=> Electron-transferring flavoprotein + glutaryl-CoA(5-) in the intracellular. Glutaryl-CoA:(acceptor) 2,3-oxidoreductase (decarboxylating) (EC 1.3.8.6, 1.3.99.7), encoded by OCA4_c11630. KEGG R02488.